Lactobacillus plantarum strain CIF17A4 (Tjmoutinho/Lactobacillus), a genome-scale metabolic model of Lactiplantibacillus plantarum: subsystems with one or two reactions
The model file names no subsystems; reactions are grouped by the subsystem or pathway that their identifiers have in BiGG, VMH, KEGG or MetaCyc, so a group may be only a fragment of its pathway.

- H2O + Isochorismate -> Pyruvate + 2,3-Dihydroxy-2,3-dihydrobenzoate in the cytosol. Isochorismate pyruvate-hydrolase (EC 3.3.2.1), encoded by 1590_._342_._peg_._280.
Subsystem: Biosynthesis of siderophore group nonribosomal peptides

- H2O + NAD + trans-2-Methyl-5-isopropylhexa-2,5-dienal <-> NADH + 2 H+ + trans-2-Methyl-5-isopropylhexa-2,5-dienoic acid in the cytosol. trans-2-Methyl-5-isopropylhexa-2,5-dienal dehydrogenase (EC 1.2.1.-), encoded by 1590_._342_._peg_._2261.
- H2O + NAD + cis-2-Methyl-5-isopropylhexa-2,5-dienal <-> NADH + 2 H+ + cis-2-Methyl-5-isopropylhexa-2,5-dienoic acid in the cytosol. cis-2-Methyl-5-isopropylhexa-2,5-dienal dehydrogenase (EC 1.2.1.-), encoded by 1590_._342_._peg_._2261.
Subsystem: Limonene and pinene degradation

- S-Ribosylhomocysteine -> Homocysteine + 4-5-dihydroxy-2-3-pentanedione in the cytosol. S-ribosylhomocysteine lyase (EC 4.4.1.21), encoded by 1590_._342_._peg_._1295.
Subsystem: S-adenosyl-L-methionine cycle I

- H2O + H+ + Guanosine <-> NH3 + Xanthosine in the cytosol. Guanosine aminohydrolase (EC 3.5.4.15), encoded by 1590_._342_._peg_._2246.
Subsystem: superpathway of purines degradation in plants

- Putrescine + Spermidine <-> 1,3-Propanediamine + Homospermidine in the cytosol. Spermidine:putrescine 4-aminobutyltransferase (propane-1,3-diamine-forming) (EC 2.5.1.44, 2.5.1.45), encoded by 1590_._342_._peg_._1644.
Subsystem: homospermidine biosynthesis

- H2O + PPi -> 2 Phosphate + H+ in the cytosol. diphosphate phosphohydrolase (EC 3.6.1.1), encoded by 1590_._342_._peg_._706.
Subsystem: (aminomethyl)phosphonate degradation

- 2 Putrescine <-> NH3 + Homospermidine in the cytosol. Putrescine:putrescine 4-aminobutyltransferase (ammonia-forming) (EC 2.5.1.44), encoded by 1590_._342_._peg_._1644.
Subsystem: Tropane, piperidine and pyridine alkaloid biosynthesis

- D-Mucic acid -> H2O + 5-Dehydro-4-deoxy-D-glucarate in the cytosol. galactarate hydro-lyase (5-dehydro-4-deoxy-D-glucarate-forming) (EC 4.2.1.42), encoded by 1590_._342_._peg_._2103 or 1590_._342_._peg_._2104.
- Phosphate + H+ + GDP-L-galactose <-> GDP + L-Galactose 1-phosphate in the cytosol. rxn07493 (EC 2.7.7.-, 2.7.7.69), encoded by 1590_._342_._peg_._735.
Subsystem: Ascorbate and aldarate metabolism

- NAD + 2-Deoxy-D-gluconate <-> NADH + H+ + 3-Dehydro-2-deoxy-D-gluconate in the cytosol. 2-deoxy-D-gluconate 3-dehydrogenase (EC 1.1.1.125), encoded by 1590_._342_._peg_._451.
Subsystem: 2-deoxy-D-glucose 6-phosphate degradation

- H2O + NAD + beta-Alanopine <-> NADH + Pyruvate + H+ + beta-Alanine in the cytosol. N-(D-1-carboxyethyl)-beta-alanine:NAD+ oxidoreductase (beta-alanine-forming) (EC 1.5.1.26), encoded by 1590_._342_._peg_._731.
Subsystem: pyruvate fermentation to opines

- H2O + 2(alpha-D-Mannosyl-6-phosphate)-D-glycerate <-> H+ + Glycerate + D-mannose-6-phosphate in the cytosol. 2-O-(6-phospho-alpha-D-mannosyl)-D-glycerate 6-phosphomannohydrolase (EC 3.2.1.170), encoded by 1590_._342_._peg_._436.
Subsystem: 2-O-alpha-mannosyl-D-glycerate degradation

- H2O + 2 H+ + Citrulline <-> CO2 + NH3 + Ornithine in the cytosol. L-Citrulline N5-carbamoyldihydrolase (EC 3.5.1.20), encoded by 1590_._342_._peg_._2262 or 1590_._342_._peg_._2939 or 1590_._342_._peg_._421 or 1590_._342_._peg_._542.
Subsystem: L-proline biosynthesis II (from arginine)

- UDP-N-acetyl-D-mannosamine + Undecaprenyl diphospho N-acetyl-glucosamine <-> UDP + N-Acetyl-beta-D-mannosaminyl-1,4-N-acetyl-D- glucosaminyldiphosphoundecaprenol in the cytosol. UDP-N-acetyl-D-mannosamine:N-acetyl-beta-D-glucosaminyldiphosphoundecaprenol beta-1,4-N-acetylmannosaminyltransferase (EC 2.4.1.187), encoded by 1590_._342_._peg_._1169.
Subsystem: poly(ribitol phosphate) wall teichoic acid biosynthesis I (B. subtilis)

- 2 Sucrose <-> D-Glucose + 1F-beta-D-Fructosylsucrose in the cytosol. sucrose:sucrose 1'-beta-D-fructosyltransferase (EC 2.4.1.99), encoded by 1590_._342_._peg_._1170 or 1590_._342_._peg_._1529.
Subsystem: fructan biosynthesis

- Glycerol [cytosol] <-> Glycerol [extracellular]. glycerol transport in/out via diffusion reversible, encoded by 1590_._342_._peg_._1348 or 1590_._342_._peg_._1813 or 1590_._342_._peg_._1865 or 1590_._342_._peg_._2116 or 1590_._342_._peg_._502.
Subsystem: glycerol degradation I

- ATP + Dephospho-CoA <-> Adenine + 2'-(5''-triphosphoribosyl)-3'-dephospho-CoA in the cytosol. ATP:3'-dephospho-CoA 5-triphosphoribosyltransferase (EC 2.4.2.52, 2.7.8.25), encoded by 1590_._342_._peg_._2433.
Subsystem: citrate lyase activation

- L-Arginine + Glyceraldehyde3-phosphate <-> Phosphate + H+ + L-N2-(2-Carboxyethyl)arginine in the cytosol. rxn03762 (EC 2.5.1.66), encoded by 1590_._342_._peg_._1950 or 1590_._342_._peg_._2421.
Subsystem: Clavulanic acid biosynthesis

- H2O + Acetyl-CoA + Acetoacetyl-CoA -> CoA + H+ + HMG-CoA in the cytosol. acetyl-CoA:acetoacetyl-CoA C-acetyltransferase (thioester-hydrolysing, carboxymethyl-forming) (EC 2.3.3.10, 4.1.3.5), encoded by 1590_._342_._peg_._865.
Subsystem: Synthesis and degradation of ketone bodies

- 2 GSH + 15(S)-HPETE <-> H2O + Oxidized glutathione + 15(S)-HETE in the cytosol. Glutathione: 15-HPETE oxidoreductase (EC 1.11.1.9), encoded by 1590_._342_._peg_._1481.
- 2 GSH + 5(S)-HPETE <-> H2O + Oxidized glutathione + 5-HETE in the cytosol. Glutathione: 5-HPETE oxidoreductase (EC 1.11.1.9), encoded by 1590_._342_._peg_._1481.
Subsystem: Arachidonic acid metabolism

- CMP + 2 H+ + Plasmenylethanolamine <-> CDPethanolamine + 1-Alkenyl-2-acylglycerol in the cytosol. rxn07261 (EC 2.7.8.1), encoded by 1590_._342_._peg_._1762.
- CDPethanolamine + 1-Alkyl-2-acylglycerol <-> CMP + 2 H+ + 1-Alkyl-2-acylglycerophosphoethanolamine in the cytosol. CDPethanolamine:1-alkyl-2-acylglycerol ethanolaminephosphotransferase (EC 2.7.8.1), encoded by 1590_._342_._peg_._1762.
Subsystem: Ether lipid metabolism

- ATP + Lipoate <-> PPi + Lipoyl-AMP in the cytosol. ATP:lipoate adenylyltransferase (EC 2.7.7.63), encoded by 1590_._342_._peg_._1568 or 1590_._342_._peg_._1638.
Subsystem: Lipoic acid metabolism

- UDP-galactose + Undecaprenylphosphate <-> UMP + alpha-D-Galactosyl-diphosphoundecaprenol in the cytosol. UDP galactose:undecaprenyl-phosphate galactose phosphotransferase (EC 2.7.8.6), encoded by 1590_._342_._peg_._1684 or 1590_._342_._peg_._2086.
Subsystem: succinoglycan biosynthesis

- H2O + NAD + 1-Hydroxy-2-naphthaldehyde <-> NADH + 2 H+ + 1-Hydroxy-2-naphthoate in the cytosol. rxn03921 (EC 1.2.1.-), encoded by 1590_._342_._peg_._2261.
- H2O + NAD + o-Formylbenzoic acid <-> NADH + 2 H+ + Phthalate in the cytosol. 2-formylbenzoate:NAD+ oxidoreductase (EC 1.2.1.78), encoded by 1590_._342_._peg_._2261.
Subsystem: Polycyclic aromatic hydrocarbon degradation

- NAD + trans-3-Chloro-2-propene-1-ol <-> NADH + H+ + 3-Chloroallyl aldehyde in the cytosol. trans-3-Chloro-2-propene-1-ol:NAD+ oxidoreductase (EC 1.1.1.1), encoded by 1590_._342_._peg_._1392 or 1590_._342_._peg_._2161 or 1590_._342_._peg_._2653 or 1590_._342_._peg_._285 or 1590_._342_._peg_._382.
- NAD + cis-3-Chloro-2-propene-1-ol <-> NADH + H+ + cis-3-Chloroallyl aldehyde in the cytosol. cis-3-Chloro-2-propene-1-ol:NAD+ oxidoreductase (EC 1.1.1.1), encoded by 1590_._342_._peg_._1392 or 1590_._342_._peg_._2161 or 1590_._342_._peg_._2653 or 1590_._342_._peg_._285 or 1590_._342_._peg_._382.
Subsystem: Chloroalkane and chloroalkene degradation

- S-Adenosyl-L-methionine + Apigenin <-> S-Adenosyl-homocysteine + H+ + Acacetin in the cytosol. S-Adenosyl-L-methionine:5,7,4'-trihydroxyflavone 4'-O-methyltransferase (EC 2.1.1.75), encoded by 1590_._342_._peg_._2284 or 1590_._342_._peg_._585.
Subsystem: Flavone and flavonol biosynthesis

- ACTN <-> (S)-Acetoin in the cytosol. (R)-Acetoin racemase (EC 5.1.2.4), encoded by 1590_._342_._peg_._248.
Subsystem: Butanoate metabolism

- Isopentenyldiphosphate + Farnesyldiphosphate -> PPi + H+ + trans,trans,cis-Geranylgeranyl diphosphate in the cytosol. Farnesyl diphosphate:Isopentenyl diphosphate farnesyl cistransferase (EC 2.5.1.-), encoded by 1590_._342_._peg_._849.
Subsystem: rubber biosynthesis

- H2O + NADP + Nitrite <-> NADPH + H+ + Nitrate in the cytosol. nitrite:NADP+ oxidoreductase (EC 1.7.1.2, 1.7.1.3), encoded by 1590_._342_._peg_._2584.
Subsystem: Nitrogen metabolism

- DMAPP + Leachianone G <-> PPi + H+ + Sophoraflavanone G in the cytosol. dimethylallyl-diphosphate:leachianone-G 2''-dimethylallyltransferase (EC 2.5.1.71), encoded by 1590_._342_._peg_._206.
Subsystem: sophoraflavanone G biosynthesis

- NAD + Galactitol 1-phosphate <-> NADH + L-Tagatose 6-phosphate in the cytosol. galactitol-1-phosphate:NAD+ oxidoreductase (EC 1.1.1.251), encoded by 1590_._342_._peg_._412.
Subsystem: galactitol degradation

- Phosphoenolpyruvate + Glycerone <-> Pyruvate + Glycerone-phosphate in the cytosol. Phosphoenolpyruvate:glycerone phosphotransferase (EC 2.7.1.121), encoded by 1590_._342_._peg_._1814 or 1590_._342_._peg_._1814 or 1590_._342_._peg_._1815 or (1590_._342_._peg_._1816 or 1590_._342_._peg_._1817).
Subsystem: glycerol degradation V

- NAD + 1-Alcohol <-> NADH + H+ + RCHO in the cytosol. primary_alcohol:NAD+ oxidoreductase (EC 1.1.1.1, 1.1.1.71), encoded by 1590_._342_._peg_._1392 or 1590_._342_._peg_._2161 or 1590_._342_._peg_._2653 or 1590_._342_._peg_._285 or 1590_._342_._peg_._382.
- 2 Acetyl-CoA -> CoA + Acetoacetyl-CoA in the cytosol. Acetyl-CoA:acetyl-CoA C-acetyltransferase (EC 2.3.1.9), no gene assigned.
Subsystem: Fatty Acid Degradation

- NAD + 6-Phospho-D-gluconate <-> NADH + CO2 + D-Ribulose5-phosphate in the cytosol. rxn11040 (EC 1.1.1.343, 1.1.1.44), encoded by 1590_._342_._peg_._170 or 1590_._342_._peg_._2066.
Subsystem: heterolactic fermentation

- ADP [cytosol] + Phosphate [cytosol] + 4 H+ [extracellular] <-> H2O [cytosol] + ATP [cytosol] + 3 H+ [cytosol]. F(1)-ATPase (EC 3.6.3.14, 7.1.2.2), encoded by 1590_._342_._peg_._2422 and 1590_._342_._peg_._2423 and 1590_._342_._peg_._2424 and 1590_._342_._peg_._2425.
Subsystem: ATP biosynthesis

- L-Alanine <-> D-Alanine in the cytosol. alanine racemase (EC 5.1.1.1), encoded by 1590_._342_._peg_._1961 or 1590_._342_._peg_._144.
- ATP + 2 D-Alanine -> ADP + Phosphate + H+ + Ala-Ala in the cytosol. D-AlanineD-Alanine ligase (ADP-forming) (EC 6.3.2.4), no gene assigned.
Subsystem: D-Alanine metabolism

- L-Malate <-> H2O + Fumarate in the cytosol. (S)-malate hydro-lyase (fumarate-forming) (EC 4.2.1.2), encoded by 1590_._342_._peg_._1104.
Subsystem: Citrate cycle (TCA cycle)

- CTP + KDO -> PPi + H+ + CMP-KDO in the cytosol. CTP:3-deoxy-D-manno-octulosonate cytidylyltransferase (EC 2.7.7.38), encoded by 1590_._342_._peg_._848.
Subsystem: Lipopolysaccharide biosynthesis

- D-Lactate + Ubiquinone-8 -> Pyruvate + Ubiquinol-8 in the cytosol. D-lactate dehydrogenase (EC 1.1.-.-, 1.1.2.4, 1.1.5.-), encoded by 1590_._342_._peg_._855 or 1590_._342_._peg_._920.
Subsystem: superpathway of methylglyoxal degradation

- NADH + H+ + Ubiquinone-8 -> NAD + Ubiquinol-8 in the cytosol. dihydronicotinamide adenine dinucleotide-coenzyme Q reductase (EC 1.6.5.2, 1.6.5.3, 1.6.5.9), encoded by 1590_._342_._peg_._1409.
Subsystem: aerobic respiration I (cytochrome c)

- H2O + 2'-Hydroxybiphenyl-2-sulfinate <-> Sulfite + 2-Biphenylol in the cytosol. 2'-hydroxybiphenyl-2-sulfinate sulfohydrolase (EC 3.13.1.3), encoded by 1590_._342_._peg_._1793 or 1590_._342_._peg_._1796 or 1590_._342_._peg_._1810.
Subsystem: dibenzothiophene desulfurization

- H2O + 3-Ketolactose <-> beta-D-Glucose + 3-Keto-beta-D-galactose in the cytosol. 3-Ketolactose galactohydrolase (EC 3.2.1.23), encoded by 1590_._342_._peg_._475.
Subsystem: lactose degradation II

- Violaxanthin <-> Neoxanthin in the cytosol. violaxanthin-neoxanthin isomerase (epoxide-opening) (EC 5.3.99.9), encoded by 1590_._342_._peg_._1194 or 1590_._342_._peg_._2280.
- 9'-cis-Neoxanthin <-> 9-cis-Violaxanthin in the cytosol. violaxanthin-neoxanthin isomerase (epoxide-opening) (EC 5.3.99.9), encoded by 1590_._342_._peg_._1194 or 1590_._342_._peg_._2280.
Subsystem: Carotenoid biosynthesis

- (Z)-Phenylacetaldehyde oxime <-> H2O + Benzyl cyanide in the cytosol. (Z)-phenylacetaldehyde-oxime hydro-lyase (EC 4.99.1.7), encoded by 1590_._342_._peg_._1961.
Subsystem: Cyanoamino acid metabolism

- Isopentenyldiphosphate + Geranylgeranyl diphosphate -> PPi + H+ + pendp in the cytosol. geranylgeranyl-diphosphate:isopentenyl-diphosphate transtransferase (EC 2.5.1.81), encoded by (1590_._342_._peg_._1068 or 1590_._342_._peg_._1121) or 1590_._342_._peg_._1069.
Subsystem: ophiobolin F biosynthesis

- NADH + H+ + Chloral hydrate <-> H2O + NAD + Trichloroethanol in the cytosol. Trichloroethanol:NAD+ oxidoreductase (EC 1.1.1.1), encoded by 1590_._342_._peg_._1392 or 1590_._342_._peg_._2161 or 1590_._342_._peg_._2653 or 1590_._342_._peg_._285 or 1590_._342_._peg_._382.
Subsystem: Metabolism of xenobiotics by cytochrome P450

- CMP-N-acetylneuraminate + GM3 <-> CMP + H+ + GD3 in the cytosol. CMP-N-acetylneuraminate:alpha-N-acetylneuraminyl-2,3-beta-D-galactoside alpha-2,8-N-acetylneuraminyltransferase (EC 2.4.99.8), encoded by 1590_._342_._peg_._230.
- H2O + GM1 <-> Galactose + GM2 in the cytosol. D-Galactosyl-N-acetyl-D-galactosaminyl-(N-acetylneuraminyl)-D- galactosyl-D-glucosylceramide galactohydrolase (EC 3.2.1.23), encoded by 1590_._342_._peg_._475.
Subsystem: Glycosphingolipid biosynthesis - ganglio series

- H+ + 4-Carboxymuconolactone -> CO2 + 3-oxoadipate-enol-lactone in the cytosol. 4-Carboxymuconolactone carboxy-lyase (EC 4.1.1.44), encoded by 1590_._342_._peg_._2363 or 1590_._342_._peg_._2672.
- H2O + NAD + CO2 + Quinol -> NADH + O2 + 2 H+ + 4-Hydroxybenzoate in the cytosol. 4-hydroxybenzoate,NADH:oxygen oxidoreductase (1-hydroxylating, decarboxylating) (EC 1.14.13.64), no gene assigned.
Subsystem: Benzoate degradation

- Homocysteine + S-Methyl-L-methionine <-> 2 L-Methionine + H+ in the cytosol. S-methylmethionine homocysteine transmethylase (EC 2.1.1.10), encoded by 1590_._342_._peg_._2791.
Subsystem: L-methionine salvage from L-homocysteine

- ATP + DMAPP <-> PPi + H+ + Isopentenyl-ATP in the cytosol. 2-Isopentenyl-diphosphate:ATP delta2-isopentenyltransferase (EC 2.5.1.-, 2.5.1.112), encoded by 1590_._342_._peg_._2564.
- ADP + DMAPP <-> PPi + H+ + Isopentenyl-ADP in the cytosol. 2-Isopentenyl-diphosphate:ADP delta2-isopentenyltransferase (EC 2.5.1.-, 2.5.1.112), encoded by 1590_._342_._peg_._2564.
Subsystem: Zeatin biosynthesis

- NADPH + H+ + N2-Acetyl-L-aminoadipyl-delta-phosphate -> NADP + Phosphate + N2-Acetyl-L-aminoadipate semialdehyde in the cytosol. rxn04658 (EC 1.2.1.-), encoded by 1590_._342_._peg_._2261.
Subsystem: L-lysine biosynthesis V

- Farnesyldiphosphate <-> PPi + H+ + alpha-Farnesene in the cytosol. (2E,6E)-farnesyl-diphosphate lyase [(3E,6E)-alpha-farnesene-forming] (EC 4.2.3.46), encoded by 1590_._342_._peg_._835.
Subsystem: Sesquiterpenoid and triterpenoid biosynthesis

- PRPP + 5-FU <-> PPi + 5-Fluorouridine monophosphate in the cytosol. 5-fluorouridine monophosphate:diphosphate phospho-alpha-D-ribosyl-transferase (EC 2.4.2.10), encoded by 1590_._342_._peg_._1577.
- H2O + H+ + 5'-Deoxy-5-fluorocytidine <-> NH3 + Doxifluridine in the cytosol. 5'-deoxy-5-fluorocytidine aminohydrolase (EC 3.5.4.5), encoded by 1590_._342_._peg_._227.
Subsystem: Drug metabolism - other enzymes

- H2O + Acrylamide -> NH3 + Acrylate in the cytosol. AMID5 (EC 3.5.1.4), encoded by 1590_._342_._peg_._1901.
Subsystem: Styrene degradation

- CO2 + 2-Oxobutyrate <-> H+ + Methyloxaloacetate in the cytosol. methyloxaloacetate carboxy-lyase (2-oxobutanoate-forming) (EC 4.1.1.3), encoded by 1590_._342_._peg_._617.
Subsystem: C5-Branched dibasic acid metabolism

- O2 + 2 p-hydroxyphenylpyruvate <-> 2 CO2 + 2 4-Hydroxyphenylacetate in the cytosol. 4-Hydroxyphenylpyruvate:oxygen oxidoreductase (decarboxylating) (EC 1.2.3.13), encoded by 1590_._342_._peg_._1648 or 1590_._342_._peg_._898 or 1590_._342_._peg_._901.
- NAD + 3,4-Dihydroxyphenylethyleneglycol <-> NADH + H+ + 3,4-Dihydroxymandelaldehyde in the cytosol. 3,4-Dihydroxyphenylethyleneglycol:NAD+ oxidoreductase (EC 1.1.1.1), encoded by 1590_._342_._peg_._1392 or 1590_._342_._peg_._2161 or 1590_._342_._peg_._2653 or 1590_._342_._peg_._285 or 1590_._342_._peg_._382.
Subsystem: Tyrosine metabolism

- ATP + Sedoheptulose7-phosphate <-> ADP + H+ + Sedoheptulose 1,7-bisphosphate in the cytosol. ATP:Sedoheptulose 7-phosphate 1-phosphotransferase (EC 2.7.1.11), encoded by 1590_._342_._peg_._755 or (1590_._342_._peg_._1027 or 1590_._342_._peg_._20).
Subsystem: sedoheptulose bisphosphate bypass

- NADP + D-glucose-6-phosphate <-> NADPH + H+ + 6-phospho-D-glucono-1-5-lactone in the cytosol. D-glucose-6-phosphate:NADP+ 1-oxidoreductase (EC 1.1.1.363, 1.1.1.49), encoded by 1590_._342_._peg_._1612.
Subsystem: pentose phosphate pathway (oxidative branch) I

- D-Arabinonate <-> H2O + 2-Dehydro-3-deoxy-D-xylonate in the cytosol. D-Arabinonate hydro-lyase (EC 4.2.1.5), encoded by 1590_._342_._peg_._1839.
Subsystem: superpathway of pentose and pentitol degradation

- NAD + CoA + 3MOP -> NADH + CO2 + 2-Methylbutyryl-CoA in the cytosol. (S)-3-methyl-2-oxopentanoate:NAD+ 2-oxidoreductase (CoA-methylbutanoylating) (EC 1.2.1.-, 1.2.1.25), no gene assigned.
Subsystem: L-isoleucine degradation I

- UDP-N-acetylglucosamine + Undecaprenylphosphate -> UMP + Undecaprenyl diphospho N-acetyl-glucosamine in the cytosol. UDP-N-acetyl-D-glucosamine:undecaprenyl-phosphate N-acetyl-D-glucosamine phosphotransferase (EC 2.7.8.33), no gene assigned.
Subsystem: enterobacterial common antigen biosynthesis

- NADP + 2 PPi + H+ + Supraene -> NADPH + 2 Farnesyldiphosphate in the cytosol. Squalene synthase (EC 2.5.1.21), no gene assigned.
Subsystem: superpathway of ergosterol biosynthesis I

- NAD + CoA + 4MOP -> NADH + CO2 + Isovaleryl-CoA in the cytosol. 4-methyl-2-oxopentanoate:NAD+ oxidoreductase (CoA-mehtylpropanoylating) (EC 1.2.1.25), no gene assigned.
Subsystem: L-leucine degradation I